Porphyrin and chlorophyll metabolism in Saccharomyces cerevisiae S288C
Subsystem of imm904_new (hongzhonglu/Unified_Yeast_GEMs_Database), a genome-scale metabolic model of Saccharomyces cerevisiae S288C. It holds 3 reactions and 5 genes.
The model file names no subsystems; reactions are grouped by the subsystem or pathway that their identifiers have in BiGG, VMH, KEGG or MetaCyc, so a group may be only a fragment of its pathway.

reaction | equation | compartment | EC | gene rule | PMID
HEMEOSm: Heme O synthase mitochondrial | Farnesyl diphosphate + H2O + Protoheme -> Heme O + Diphosphate | mitochondria | 2.5.1.- | COX10 | -
HEMEOMOm: Heme O monooxygenase mitochondrial | Heme O + Nicotinamide adenine dinucleotide reduced + O2 -> H2O + Heme A + NAD+ | mitochondria | - | ARH1 and COX15 and YAH1 | -
SHCHD: sirohydrochlorin dehydrogenase | dihydrosirohydrochlorin + NAD+ -> H + Nicotinamide adenine dinucleotide reduced + sirohydrochlorin | cytosol | - | MET8 | -

Genes: ARH1, COX15, YAH1, COX10, MET8